Path2Models BMID000000142322: Isoquinoline alkaloid biosynthesis
Organism: Propionibacterium avidum 44067
3 reactions and 3 genes.
The model assigns no subsystems; reactions are grouped by the KEGG pathway of their KEGG reaction, so a group may be only a fragment of its pathway. Arrows are two-way because the pipeline did not curate directions.

1. 4-(2-Aminoethyl)-1,2-benzenediol:oxygen oxidoreductase(deaminating)(flavin-containing), EC 1.4.3.21, 1.4.3.4, 1.4.3.6, 1.4.9.2
   H2O + dopamine + dioxygen <=> 3,4-dihydroxyphenylacetaldehyde + NH4(+) + hydrogen peroxide  (intracellular)
   Genes: PALO_RS09315
   KEGG R04300

2. L-Tyrosine:oxygen oxidoreductase (deaminating), EC 1.4.3.2
   H(+) + H2O + dioxygen + L-tyrosine zwitterion <=> H(+) + NH4(+) + 3-(4-hydroxyphenyl)pyruvate + hydrogen peroxide  (intracellular)
   Genes: PALO_RS05240 or hisC
   KEGG R00729

3. L-tyrosine:2-oxoglutarate aminotransferase, EC 2.6.1.1, 2.6.1.5, 2.6.1.57, 2.6.1.9
   2-oxoglutarate + L-tyrosine zwitterion <=> 3-(4-hydroxyphenyl)pyruvate + L-glutamate  (intracellular)
   Genes: PALO_RS05240 or hisC
   KEGG R00734